Starch and sucrose metabolism in Enterococcus sp GMD4E
Subsystem of AGORA2 Enterococcus sp GMD4E, a genome-scale metabolic model of Enterococcus sp GMD4E, version 2.01. It holds 9 reactions and 9 genes.

- cellobiose + Water -> 2 D-glucose in the cytosol. 1,4-beta-D-Glucan glucohydrolase (EC 3.2.1.21), encoded by GMD4E_RS14500 or GMD4E_RS14565 or GMD4E_RS16770 or GMD4E_RS21790. MetaNetX MNXR6106.
- Water + alpha-Methyl-D-glucoside <-> D-glucose + methanol in the cytosol. beta-glucosidase (methyl-alpha-D-glucoside) (EC 3.2.1.21), encoded by GMD4E_RS14500 or GMD4E_RS14565 or GMD4E_RS21790 or GMD4E_RS16770. MetaNetX MNXR94312.
- Water + beta-Methylglucoside <-> D-glucose + methanol in the cytosol. beta-glucosidase (EC 3.2.1.21), encoded by GMD4E_RS14500 or GMD4E_RS14565 or GMD4E_RS21790 or GMD4E_RS16770. MetaNetX MNXR94313.
- Maltose + hydrogenphosphate <-> beta D-Glucose 1-phosphate + D-glucose in the cytosol. Maltose phosphorylase (EC 2.4.1.8), encoded by GMD4E_RS12905 and GMD4E_RS12905. MetaNetX MNXR93724.
- hydrogenphosphate + Trehalose <-> beta D-Glucose 1-phosphate + D-glucose in the cytosol. alpha,alpha-Trehalose:orthophosphate beta-D-glucosyltransferase (EC 2.4.1.64), encoded by GMD4E_RS12905 and GMD4E_RS12905. MetaNetX MNXR93767.
- Water + Maltose -> 2 D-glucose in the cytosol. Alpha-Glucosidase (EC 3.2.1.20), encoded by GMD4E_RS15125. KEGG R00028; MetaNetX MNXR101350.
- Water + Maltose 6-phosphate -> D-Glucose 6-phosphate + D-glucose in the cytosol. maltose-6-phosphate hydrolase (EC 3.2.1.122), encoded by GMD4E_RS21400. MetaNetX MNXR93691.
- Acetyl-CoA + Maltose <-> Acetyl-maltose + Coenzyme A in the cytosol. maltose O-acetyltransferase (EC 2.3.1.79), encoded by GMD4E_RS12335. MetaNetX MNXR3392.
- Water + alpha,alpha-Trehalose 6-phosphate -> D-Glucose 6-phosphate + D-glucose in the cytosol. trehalose-6-phosphate hydrolase (EC 3.2.1.93), encoded by GMD4E_RS16075. MetaNetX MNXR93690.

Genes: GMD4E_RS14500, GMD4E_RS14565, GMD4E_RS16770, GMD4E_RS21790, GMD4E_RS15125, GMD4E_RS21400, GMD4E_RS12335, GMD4E_RS12905, GMD4E_RS16075